Thermotoga maritima MSB8 (gregmedlock/community_modeling): Histidine Biosynthesis
Organism: Thermotoga maritima MSB8
9 reactions and 10 genes.

1. ATP phosphoribosyltransferase, EC 2.4.2.17
   ATP + 5-Phospho-alpha-D-ribose 1-diphosphate ⇌ Diphosphate + 1-(5-Phosphoribosyl)-ATP  (cytosol)
   Genes: hisG and TM1043

2. Phosphoribosyl-ATP pyrophosphatase, EC 3.6.1.31
   H2O + 1-(5-Phosphoribosyl)-ATP → H+ + Diphosphate + 1-(5-Phosphoribosyl)-AMP  (cytosol)
   Genes: TM1035

3. Phosphoribosyl-AMP cyclohydrolase, EC 3.5.4.19
   H2O + 1-(5-Phosphoribosyl)-AMP → 1-(5-Phosphoribosyl)-5-[(5-phosphoribosylamino)methylideneamino]imidazole-4-carboxamide  (cytosol)
   Genes: TM1035

4. 1-(5-phosphoribosyl)-5-[(5-phosphoribosylamino)methylideneamino)imidazole-4-carboxamide isomerase, EC 5.3.1.16
   1-(5-Phosphoribosyl)-5-[(5-phosphoribosylamino)methylideneamino]imidazole-4-carboxamide → 5-[(5-phospho-1-deoxyribulos-1-ylamino)methylideneamino]-1-(5-phosphoribosyl)imidazole-4-carboxamide  (cytosol)
   Genes: TM1037

5. Imidazole-glycerol-3-phosphate synthase, EC 2.4.2.-, 4.1.3.-, 4.3.2.
   L-Glutamine + 5-[(5-phospho-1-deoxyribulos-1-ylamino)methylideneamino]-1-(5-phosphoribosyl)imidazole-4-carboxamide → 5-Amino-1-(5-Phospho-D-ribosyl)imidazole-4-carboxamide + D-erythro-1-(Imidazol-4-yl)glycerol 3-phosphate + L-Glutamate + H+  (cytosol)
   Genes: TM1036 and hisH

6. Imidazoleglycerol-phosphate dehydratase, EC 4.2.1.19
   D-erythro-1-(Imidazol-4-yl)glycerol 3-phosphate → H2O + 3-(Imidazol-4-yl)-2-oxopropyl phosphate  (cytosol)
   Genes: TM1039

7. Histidinol-phosphate transaminase, EC 2.6.1.9
   L-Glutamate + 3-(Imidazol-4-yl)-2-oxopropyl phosphate ⇌ 2-Oxoglutarate + L-Histidinol phosphate  (cytosol)
   Genes: TM1040

8. Histidinol-phosphatase, EC 3.1.3.15
   H2O + L-Histidinol phosphate → L-Histidinol + Phosphate  (cytosol)
   Genes: TM0804

9. Histidinol dehydrogenase, EC 1.1.1.23
   H2O + L-Histidinol + 2 NAD+ → 3 H+ + L-Histidine + 2 NADH  (cytosol)
   Genes: hisD